Cardiolipin Biosynthesis CL(22:6(4Z,7Z,10Z,13Z,16Z,19Z)/18:2(9Z,12Z)/18:1(9Z)/18:2(9Z,12Z)) (SMP0325701)

Organism: Mus musculus
Category: Metabolite Pathway / Metabolic

Description
Cardiolipin (CL) is an important component of the inner mitochondrial membrane where it constitutes about 20% of the total lipid composition. It is essential for the optimal function of numerous enzymes that are involved in mitochondrial energy metabolism (Wikipedia). Cardiolipin biosynthesis occurs mainly in the mitochondria, but there also exists an alternative synthesis route for CDP-diacylglycerol that takes place in the endoplasmic reticulum. This second route may supplement this pathway. All membrane-localized enzymes are coloured dark green in the image. First, dihydroxyacetone phosphate (or glycerone phosphate) from glycolysis is used by the cytosolic enzyme glycerol-3-phosphate dehydrogenase [NAD(+)] to synthesize sn-glycerol 3-phosphate. Second, the mitochondrial outer membrane enzyme glycerol-3-phosphate acyltransferase esterifies an acyl-group to the sn-1 position of sn-glycerol 3-phosphate to form 1-acyl-sn-glycerol 3-phosphate (lysophosphatidic acid or LPA). Third, the enzyme 1-acyl-sn-glycerol-3-phosphate acyltransferase converts LPA into phosphatidic acid (PA or 1,2-diacyl-sn-glycerol 3-phosphate) by esterifying an acyl-group to the sn-2 position of the glycerol backbone. PA is then transferred to the inner mitochondrial membrane to continue cardiolipin synthesis. Fourth, magnesium-dependent phosphatidate cytidylyltransferase catalyzes the conversion of PA into CDP-diacylglycerol. Fifth, CDP-diacylglycerol--glycerol-3-phosphate 3-phosphatidyltransferase synthesizes phosphatidylglycerophosphate (PGP). Sixth, phosphatidylglycerophosphatase and protein-tyrosine phosphatase dephosphorylates PGP to form phosphatidylglycerol (PG). Last, cardiolipin synthase catalyzes the synthesis of cardiolipin by transferring a phosphatidyl group from a second CDP-diacylglycerol to PG. It requires a divalent metal cation cofactor.

References
PMID 3027100, PMID 3755721, PMID 3015943, PMID 1721057, PMID 16682971, PMID 16141072